A KEGG organism pathway
Organism: Chlamydia trachomatis RC-F(s)/852 (Prokaryotes > Bacteria > Chlamydiota > Chlamydia)
Projected from a reference pathway through KEGG orthologs, so not all of it need apply to this organism.

## Reaction sequence 1
(1) Phosphoenolpyruvate + D-Erythrose 4-phosphate => 2-Dehydro-3-deoxy-D-arabino-heptonate 7-phosphate. Phosphoenolpyruvate + D-Erythrose 4-phosphate + H2O <=> 2-Dehydro-3-deoxy-D-arabino-heptonate 7-phosphate + Orthophosphate (R01826, EC 2.5.1.54). Catalysed by 3-deoxy-7-phosphoheptulonate synthase: CTRC852_02035.
(2) 2-Dehydro-3-deoxy-D-arabino-heptonate 7-phosphate => 3-Dehydroquinate. 2-Dehydro-3-deoxy-D-arabino-heptonate 7-phosphate <=> 3-Dehydroquinate + Orthophosphate (R03083, EC 4.2.3.4). Catalysed by 3-dehydroquinate synthase: aroB (CTRC852_01970).
(3) 3-Dehydroquinate <=> 3-Dehydroshikimate. 3-Dehydroquinate <=> 3-Dehydroshikimate + H2O (R03084, EC 4.2.1.10). Catalysed by 3-dehydroquinate dehydratase / shikimate dehydrogenase: aroDE (CTRC852_01975).
(4) 3-Dehydroshikimate <=> Shikimate. Shikimate + NADP+ <=> 3-Dehydroshikimate + NADPH + H+ (R02413, EC 1.1.1.25). Catalysed by 3-dehydroquinate dehydratase / shikimate dehydrogenase: aroDE.
(5) Shikimate => Shikimate 3-phosphate. ATP + Shikimate <=> ADP + Shikimate 3-phosphate (R02412, EC 2.7.1.71). Catalysed by shikimate kinase: CTRC852_01960.
(6) Shikimate 3-phosphate <=> 5-O-(1-Carboxyvinyl)-3-phosphoshikimate. Phosphoenolpyruvate + Shikimate 3-phosphate <=> Orthophosphate + 5-O-(1-Carboxyvinyl)-3-phosphoshikimate (R03460, EC 2.5.1.19). Catalysed by 3-phosphoshikimate 1-carboxyvinyltransferase: CTRC852_01955.
(7) 5-O-(1-Carboxyvinyl)-3-phosphoshikimate => Chorismate. 5-O-(1-Carboxyvinyl)-3-phosphoshikimate <=> Chorismate + Orthophosphate (R01714, EC 4.2.3.5). Catalysed by chorismate synthase: CTRC852_01965.

## Further reactions
* Indoleglycerol phosphate <=> L-Tryptophan. L-Serine + Indoleglycerol phosphate <=> L-Tryptophan + D-Glyceraldehyde 3-phosphate + H2O (R02722, EC 4.2.1.20). Catalysed by tryptophan synthase alpha chain: CTRC852_00925; tryptophan synthase beta chain: CTRC852_00920.
* Phenylpyruvate <=> L-Phenylalanine. L-Phenylalanine + 2-Oxoglutarate <=> Phenylpyruvate + L-Glutamate (R00694, EC 2.6.1.1). Catalysed by aspartate aminotransferase: CTRC852_03420.
* 3-(4-Hydroxyphenyl)pyruvate <=> L-Tyrosine. L-Tyrosine + 2-Oxoglutarate <=> 3-(4-Hydroxyphenyl)pyruvate + L-Glutamate (R00734, EC 2.6.1.1). Catalysed by aspartate aminotransferase: CTRC852_03420.
* Indoleglycerol phosphate <=> Indole. Indoleglycerol phosphate <=> Indole + D-Glyceraldehyde 3-phosphate (R02340, EC 4.2.1.20). Catalysed by tryptophan synthase alpha chain: CTRC852_00925; tryptophan synthase beta chain: CTRC852_00920.
* Indole => L-Tryptophan. L-Serine + Indole <=> L-Tryptophan + H2O (R00674, EC 4.2.1.20). Catalysed by tryptophan synthase alpha chain: CTRC852_00925; tryptophan synthase beta chain: CTRC852_00920.

The pathway described above: Phenylalanine, tyrosine and tryptophan biosynthesis - Chlamydia trachomatis RC-F(s)/852
KEGG pathway cthf00400
Class: Metabolism > Amino acid metabolism

## Modules complete in this genome
* Shikimate pathway, phosphoenolpyruvate + erythrose-4P => chorismate (M00022)
